Lactobacillus frumenti DSM 13145 (Tjmoutinho/Lactobacillus): genome-scale metabolic model of Limosilactobacillus frumenti DSM 13145
File 1423746.3.xml in the GitHub repository Tjmoutinho/Lactobacillus.

The model has 917 reactions, 1030 metabolites and 409 genes. Metabolites by compartment: cytosol 959, extracellular 71.
The model file names no subsystems; reactions are grouped by the subsystem or pathway that their identifiers have in BiGG, VMH, KEGG or MetaCyc, so a group may be only a fragment of its pathway.

Subsystems (reactions, genes):
- Reactions with no subsystem: 255, 184
- Transport: 75, 35
- Exchange and demand reactions: 72, 0
- Purine metabolism: 47, 39
- Pyrimidine metabolism: 34, 32
- Porphyrin and chlorophyll metabolism: 26, 1
- Glycolysis / Gluconeogenesis: 19, 28
- Fatty acid biosynthesis: 18, 4
- Pentose phosphate pathway: 14, 15
- Fatty acid elongation: 13, 4
- Arginine and proline metabolism: 13, 9
- Galactose metabolism: 13, 8
- Pantothenate and CoA biosynthesis: 11, 7
- Cysteine and methionine metabolism: 11, 9
- Glycine, serine and threonine metabolism: 11, 12
- Amino sugar and nucleotide sugar metabolism: 11, 10
- Folate biosynthesis: 10, 8
- One carbon pool by folate: 10, 6
- Propanoate metabolism: 9, 9
- Glycerophospholipid metabolism: 9, 7
- Terpenoid backbone biosynthesis: 9, 8
- Primary bile acid biosynthesis: 8, 5
- Nicotinate and nicotinamide metabolism: 8, 8
- Peptidoglycan biosynthesis: 7, 4
- Streptomycin biosynthesis: 7, 8
- Lysine biosynthesis: 7, 4
- Pentose and glucuronate interconversions: 7, 11
- Thiamine metabolism: 7, 7
- Alanine, aspartate and glutamate metabolism: 7, 7
- Pyruvate metabolism: 7, 8
- Naphthalene degradation: 7, 7
- Ubiquinone and other terpenoid-quinone biosynthesis: 7, 1
- Anthocyanin biosynthesis: 6, 1
- Phenylalanine, tyrosine and tryptophan biosynthesis: 5, 5
- Fructose and mannose metabolism: 5, 6
- Valine, leucine and isoleucine degradation: 5, 4
- Atrazine degradation: 4, 3
- Geraniol degradation: 4, 4
- Retinol metabolism: 4, 7
- Starch and sucrose metabolism: 4, 3
- Glyoxylate and dicarboxylate metabolism: 4, 4
- Glycerolipid metabolism: 4, 9
- Glutathione metabolism: 3, 5
- Riboflavin metabolism: 3, 2
- alpha-Linolenic acid metabolism: 3, 3
- Fatty Acid Degradation: 3, 10
- Butanoate metabolism: 3, 3
- superpathway of chorismate metabolism: 3, 2
- Drug metabolism - cytochrome P450: 3, 6
- Histidine metabolism: 3, 3
- D-Glutamine and D-glutamate metabolism: 3, 3
- Benzoate degradation: 2, 4
- Limonene and pinene degradation: 2, 1
- Citrate cycle (TCA cycle): 2, 2
- Vitamin B6 metabolism: 2, 1
- Ascorbate and aldarate metabolism: 2, 2
- Taurine and hypotaurine metabolism: 2, 2
- Inositol phosphate metabolism: 2, 1
- Phenylalanine metabolism: 2, 4
- Steroid biosynthesis: 2, 1
- Ether lipid metabolism: 2, 1
- Polycyclic aromatic hydrocarbon degradation: 2, 1
- Lysine degradation: 2, 1
- Chloroalkane and chloroalkene degradation: 2, 6
- Tryptophan metabolism: 2, 1
- D-Alanine metabolism: 2, 2
- Carotenoid biosynthesis: 2, 2
- Zeatin biosynthesis: 2, 1
- Drug metabolism - other enzymes: 2, 2
- Methane metabolism: 1, 2
- (aminomethyl)phosphonate degradation: 1, 1
- Phosphonate and phosphinate metabolism: 1, 1
- pyruvate fermentation to opines: 1, 1
- L-proline biosynthesis II (from arginine): 1, 2
- fructan biosynthesis: 1, 2
- citrate lyase activation: 1, 1
- Clavulanic acid biosynthesis: 1, 2
- acetyl-CoA fermentation to butanoate II: 1, 2
- Synthesis and degradation of ketone bodies: 1, 1
- Lipoic acid metabolism: 1, 3
- succinoglycan biosynthesis: 1, 1
- Selenocompound metabolism: 1, 1
- Flavone and flavonol biosynthesis: 1, 1
- rubber biosynthesis: 1, 1
- beta-Alanine metabolism: 1, 1
- Nitrogen metabolism: 1, 1
- sophoraflavanone G biosynthesis: 1, 1
- heterolactic fermentation: 1, 2
- ATP biosynthesis: 1, 3
- Carbon fixation in photosynthetic organisms: 1, 1
- Lipopolysaccharide biosynthesis: 1, 1
- superpathway of methylglyoxal degradation: 1, 1
- aerobic respiration I (cytochrome c): 1, 1
- Toluene degradation: 1, 3
- Cyanoamino acid metabolism: 1, 1
- Metabolism of xenobiotics by cytochrome P450: 1, 6
- Glycosphingolipid biosynthesis - ganglio series: 1, 1
- L-lysine biosynthesis V: 1, 1
- Sesquiterpenoid and triterpenoid biosynthesis: 1, 1
- C5-Branched dibasic acid metabolism: 1, 1
- Tyrosine metabolism: 1, 6
- sedoheptulose bisphosphate bypass: 1, 2
- pentose phosphate pathway (oxidative branch) I: 1, 1
- 2'-deoxymugineic acid phytosiderophore biosynthesis: 1, 1
- enterobacterial common antigen biosynthesis: 1, 0
- L-leucine degradation I: 1, 0
- Sulfur metabolism: 1, 0
- L-isoleucine degradation I: 1, 0
- poly(ribitol phosphate) wall teichoic acid biosynthesis I (B. subtilis): 1, 0

Biomass reaction GramPositiveBiomass auto biomass: 41.2914 ATP + 0.00793966 NAD + 0.00793966 NADP + 0.00793966 CoA + 0.00793966 FAD + 0.00793966 Pyridoxal phosphate + 0.00793966 S-Adenosyl-L-methionine + 0.261005 L-Glutamate + 0.00793966 Heme + 0.00793966 Mn2+ + 0.409331 Glycine + 0.00793966 Zn2+ + 0.267561 L-Alanine + 0.0424026 GTP + 0.323695 L-Lysine + 0.148326 L-Aspartate + 0.00793966 GSH + 0.00793966 Sulfate + 0.193398 L-Arginine + 0.0261242 CTP + 0.261005 L-Glutamine + 0.216753 L-Serine + 0.00793966 TPP + 0.00793966 Cu2+ + 0.113498 L-Methionine + 0.0282247 UTP + 0.00793966 Ca2+ + 0.0544956 L-Tryptophan + 0.176189 L-Phenylalanine + 41.257 H+ + 0.11104 L-Tyrosine + 0.056954 L-Cysteine + 0.00793966 Tetrahydrofolate + 0.00793966 Cl- + 0.34746 L-Leucine + 0.0154399 dATP + 0.00793966 Putrescine + 0.0819482 L-Histidine + 0.161028 L-Proline + 0.148326 L-Asparagine + 0.00793966 Co2+ + 0.307716 L-Valine + 0.186842 L-Threonine + 0.00793966 Calomide + 0.00793966 10-Formyltetrahydrofolate + 0.00793966 K+ + 0.00793966 Riboflavin + 0.0114355 dGTP + 0.00793966 Mg + 0.00793966 Spermidine + 0.270429 L-Isoleucine + 0.00793966 5-Methyltetrahydrofolate + 0.0114355 dCTP + 0.0154399 TTP + 0.00793966 Siroheme + 0.00180606 Bactoprenyl diphosphate + 0.00793966 Fe2+ + 0.00793966 fe3 + 0.00180606 tcam + 0.00793966 ACP + 0.00793966 2-Demethylmenaquinone 8 + 0.00793966 Menaquinone 8 + 0.00858713 phosphatidylethanolamine dioctadecanoyl + 0.00858713 Phosphatidylglycerol dioctadecanoyl + 0.00793966 Ubiquinone-8 + 0.00180606 Peptidoglycan polymer (n subunits) + 0.00180606 glycerol teichoic acid (n=45), linked, unsubstituted + 0.00180606 glycerol teichoic acid (n=45), linked, D-ala substituted + 0.00180606 glycerol teichoic acid (n=45), linked, glucose substituted + 0.00858713 Diisoheptadecanoylphosphatidylethanolamine + 0.00858713 Dianteisoheptadecanoylphosphatidylethanolamine + 0.00858713 Diisoheptadecanoylphosphatidylglycerol + 0.00858713 Dianteisoheptadecanoylphosphatidylglycerol + 0.00180606 Stearoyllipoteichoic acid (n=24), linked, unsubstituted + 0.00180606 Isoheptadecanoyllipoteichoic acid (n=24), linked, unsubstituted + 0.00180606 Anteisoheptadecanoyllipoteichoic acid (n=24), linked, unsubstituted + 0.00180606 Stearoyllipoteichoic acid (n=24), linked, glucose substituted + 0.00180606 Isoheptadecanoyllipoteichoic acid (n=24), linked, glucose substituted + 0.00180606 Anteisoheptadecanoyllipoteichoic acid (n=24), linked, glucose substituted + 0.00180606 Stearoyllipoteichoic acid (n=24), linked, N-acetyl-D-glucosamine + 0.00180606 Isoheptadecanoyllipoteichoic acid (n=24), linked, N-acetyl-D-glucosamine + 0.00180606 Anteisoheptadecanoyllipoteichoic acid (n=24), linked, N-acetyl-D-glucosamine + 0.00180606 Stearoyllipoteichoic acid (n=24), linked, D-alanine substituted + 0.00180606 Isoheptadecanoyllipoteichoic acid (n=24), linked, D-alanine substituted + 0.00180606 Anteisoheptadecanoyllipoteichoic acid (n=24), linked, D-alanine substituted + 0.00858713 Stearoylcardiolipin (B. subtilis) + 0.00858713 Isoheptadecanoylcardiolipin (B. subtilis) + 0.00858713 Anteisoheptadecanoylcardiolipin (B. subtilis) + Protein biosynthesis + DNA replication + RNA transcription => 45.354 H2O + 41.257 ADP + 41.2491 Phosphate + 0.184897 PPi + 0.00793966 Dimethylbenzimidazole + 0.00793966 Cobinamide + Biomass + 0.00793966 apo-ACP + 0.00722423 Peptidoglycan polymer (n-1 subunits)